One subsystem of SRR9220042.asm1 (Gibbons-Lab/2021_microbiome_course_data), a genome-scale metabolic model of an organism or community that the file does not name: 26 reactions and 31 genes.
The model file names no subsystems; reactions are grouped by the subsystem or pathway that their identifiers have in BiGG, VMH, KEGG or MetaCyc, so a group may be only a fragment of its pathway.

reaction | equation | compartment | EC | gene rule | PMID
4-(2-Aminoethyl)-1,2-benzenediol:oxygen oxidoreductase(deaminating)(flavin-containing) | Dopamine + H2O + O2 => 3,4-Dihydroxyphenylacetaldehyde + Hydrogen peroxide + Ammonium | periplasm | 1.4.3.21, 1.4.3.4, 1.4.9.2, 1.4.99.4 | - | -
Allantoinase | Allantoin + H2O => Allantoate + H+ | cytosol | 3.5.2.5 | k141_289_3 | -
Allantoate amidinohydrolase | Allantoate + H2O + 2 H+ => CO2 + Ammonium + S-ureidoglycine | cytosol | - | k141_219_17 | -
Ureidoglycine aminohydrolase | H2O + S-ureidoglycine => Ammonium + (-)-Ureidoglycolate | cytosol | - | k141_219_18 | -
Ureidoglycolate hydrolase | H2O + 2 H+ + (-)-Ureidoglycolate => CO2 + Glyoxylate + 2 Ammonium | cytosol | 3.5.1.116, 3.5.3.19 | k141_289_9 | -
Carbamate kinase | ATP + CO2 + Ammonium <=> ADP + Carbamoyl phosphate + 2 H+ | cytosol | 2.7.2.2 | k141_129_65 or k141_219_12 | -
Cyanate aminohydrolase | Cyanate + 3 H+ + Bicarbonate => 2 CO2 + Ammonium | cytosol | 4.2.1.104 | - | -
Carboxylic acid dissociation | CO2 + H2O <=> Carbonic acid | cytosol | - | k141_293_11 | -
NADH:flavorubredoxin oxidoreductase | H+ + Nicotinamide adenine dinucleotide - reduced + 2 Nitric oxide => H2O + Nitrous oxide + Nicotinamide adenine dinucleotide | cytosol | 1.7.1.14 | k141_141_50 and k141_141_51 | -
Nitrate reductase (Ubiquinol-8) | Nitrate [periplasm] + Ubiquinol-8 [cytosol] => H2O [periplasm] + Nitrite [periplasm] + Ubiquinone-8 [cytosol] | several | - | (k141_136_11 and k141_136_12 and k141_136_15) or (k141_136_11 and k141_136_12 and k141_136_13 and k141_136_14 and k141_136_15) | -
Nitrite Reductase (Ubiquinole-8, periplasm) | 2 H+ [periplasm] + Nitrite [periplasm] + 3 Ubiquinol-8 [cytosol] => 2 H2O [periplasm] + Ammonium [periplasm] + 3 Ubiquinone-8 [cytosol] | several | - | (k141_45_131 and k141_45_132 and k141_45_134) or (k141_45_131 and k141_45_132 and k141_45_133 and k141_45_134) | -
Nitrite Reductase (Menaquinole-8, periplasm) | 2 H+ [periplasm] + 3 Menaquinol 8 [cytosol] + Nitrite [periplasm] => 2 H2O [periplasm] + 3 Menaquinone 8 [cytosol] + Ammonium [periplasm] | several | - | (k141_45_131 and k141_45_132 and k141_45_134) or (k141_45_131 and k141_45_132 and k141_45_133 and k141_45_134) | -
Nitrate reductase (Menaquinol-8) (periplasm) | Menaquinol 8 [cytosol] + Nitrate [periplasm] => H2O [periplasm] + Menaquinone 8 [cytosol] + Nitrite [periplasm] | several | 1.7.99.4 | (k141_136_11 and k141_136_12 and k141_136_15) or (k141_136_11 and k141_136_12 and k141_136_15 and k141_136_16) | -
Nitric oxide dioxygenase | Nicotinamide adenine dinucleotide - reduced + 2 Nitric oxide + 2 O2 => H+ + Nicotinamide adenine dinucleotide + 2 Nitrate | cytosol | 1.14.12.17 | k141_40_33 | -
Ferredoxin-nitrate reductase | 2 Reduced ferredoxin + 2 H+ + Nitrate => 2 Oxidized ferredoxin + H2O + Nitrite | cytosol | 1.7.7.2 | k141_156_4 | -
Nitrite Reductase (NADPH) | 5 H+ + 3 Nicotinamide adenine dinucleotide phosphate - reduced + Nitrite => 2 H2O + 3 Nicotinamide adenine dinucleotide phosphate + Ammonium | cytosol | 1.7.1.4 | k141_301_28 | -
Nitrite reductase (NADH) | 4 H+ + 3 Nicotinamide adenine dinucleotide - reduced + Nitrite => H2O + 3 Nicotinamide adenine dinucleotide + Ammonium hydroxide | cytosol | - | k141_301_28 | -
Nitrite reductase (NADPH) | 4 H+ + 3 Nicotinamide adenine dinucleotide phosphate - reduced + Nitrite => H2O + 3 Nicotinamide adenine dinucleotide phosphate + Ammonium hydroxide | cytosol | 1.7.1.4 | k141_301_28 | -
Nitrate reductase (NADH) | H+ + Nicotinamide adenine dinucleotide - reduced + Nitrate => H2O + Nicotinamide adenine dinucleotide + Nitrite | cytosol | 1.7.1.1, 1.7.1.2 | k141_122_12 or k141_141_112 | -
Nitrate reductase (Cytochrome c) periplasmic | 2 Ferrocytochrome C [cytosol] + 4 H+ [cytosol] + Nitrate [cytosol] => 2 Ferricytochrome c [cytosol] + H2O [cytosol] + 2 H+ [periplasm] + Nitrite [cytosol] | several | - | (k141_49_10 and k141_49_11) or (k141_49_10 and k141_49_11 and k141_49_8) | -
Nitric oxide dioxygenase | Nicotinamide adenine dinucleotide phosphate - reduced + 2 Nitric oxide + 2 O2 => H+ + Nicotinamide adenine dinucleotide phosphate + 2 Nitrate | cytosol | 1.14.12.17 | k141_40_33 | -
Tyramine:oxygen oxidoreductase(deaminating)(flavin-containing) (periplasm) | H2O + O2 + Tyramine => 4-Hydroxyphenylacetaldehyde + Hydrogen peroxide + Ammonium | periplasm | 1.4.3.21, 1.4.3.22, 1.4.3.4, 1.4.9.2, 1.4.99.4 | - | -
Urea carboxylase | ATP + Bicarbonate + Urea <=> ADP + Allophanate + H+ + Phosphate | cytosol | 6.3.4.6 | k141_288_57 | -
Allophanate hydrolase | Allophanate + H2O + 3 H+ => 2 CO2 + 2 Ammonium | cytosol | 3.5.1.54 | k141_288_56 or k141_288_57 or (k141_288_56 and k141_288_57) | -
Glutamate dehydrogenase (NAD) | L-Glutamate + H2O + Nicotinamide adenine dinucleotide <=> 2-Oxoglutarate + 2 H+ + Nicotinamide adenine dinucleotide - reduced + Ammonia | cytosol | 1.4.1.2, 1.4.1.3, 1.4.1.4 | k141_194_70 | -
L-glutamate ferredoxin oxidoreductase | 2-Oxoglutarate + 2 Reduced ferredoxin + L-Glutamine + 2 H+ => 2 Oxidized ferredoxin + 2 L-Glutamate | cytosol | 1.4.7.1 | k141_43_11 | -

Subsystem: Nitrogen metabolism